Amino sugar and nucleotide sugar metabolism - Halomonas sp. SH5A2
KEGG pathway hash00520
Organism: Halomonas sp. SH5A2 (Prokaryotes > Bacteria > other Gammaproteobacteria > Halomonas)
The steps and any description are KEGG's general ones. This genome's genes are matched to them by orthology.
Class: Metabolism > Glycan biosynthesis and metabolism

## UDP-MurNAc biosynthesis, Fru-6P => UDP-MurNAc (module M00995, complete in this genome)
Step 1: D-Fructose 6-phosphate => D-Glucosamine 6-phosphate. L-Glutamine + D-Fructose 6-phosphate <=> L-Glutamate + D-Glucosamine 6-phosphate (R00768, EC 2.6.1.16). Catalysed by glutamine---fructose-6-phosphate transaminase (isomerizing): glmS (HXW73_17555).
Step 2: D-Glucosamine 6-phosphate <=> alpha-D-Glucosamine 1-phosphate. alpha-D-Glucosamine 1-phosphate <=> D-Glucosamine 6-phosphate (R02060, EC 5.4.2.10). Catalysed by phosphoglucosamine mutase: glmM (HXW73_01465).
Step 3: alpha-D-Glucosamine 1-phosphate => N-Acetyl-alpha-D-glucosamine 1-phosphate. Acetyl-CoA + alpha-D-Glucosamine 1-phosphate <=> CoA + N-Acetyl-alpha-D-glucosamine 1-phosphate (R05332, EC 2.3.1.157). Catalysed by bifunctional UDP-N-acetylglucosamine pyrophosphorylase / glucosamine-1-phosphate N-acetyltransferase: glmU (HXW73_17560).
Step 4: N-Acetyl-alpha-D-glucosamine 1-phosphate => UDP-N-acetyl-alpha-D-glucosamine. UTP + N-Acetyl-alpha-D-glucosamine 1-phosphate <=> Diphosphate + UDP-N-acetyl-alpha-D-glucosamine (R00416, EC 2.7.7.23). Catalysed by bifunctional UDP-N-acetylglucosamine pyrophosphorylase / glucosamine-1-phosphate N-acetyltransferase: glmU.
Step 5: UDP-N-acetyl-alpha-D-glucosamine => UDP-N-acetyl-3-(1-carboxyvinyl)-D-glucosamine. Phosphoenolpyruvate + UDP-N-acetyl-alpha-D-glucosamine <=> UDP-N-acetyl-3-(1-carboxyvinyl)-D-glucosamine + Orthophosphate (R00660, EC 2.5.1.7). Catalysed by UDP-N-acetylglucosamine 1-carboxyvinyltransferase: murA (HXW73_06620).
Step 6: UDP-N-acetyl-3-(1-carboxyvinyl)-D-glucosamine => UDP-N-acetylmuramate. UDP-N-acetylmuramate + NAD+ <=> UDP-N-acetyl-3-(1-carboxyvinyl)-D-glucosamine + NADH + H+ (R03191, EC 1.3.1.98). Catalysed by UDP-N-acetylmuramate dehydrogenase: murB (HXW73_06875). Alternatively: UDP-N-acetylmuramate + NADP+ <=> UDP-N-acetyl-3-(1-carboxyvinyl)-D-glucosamine + NADPH + H+ (R03192, EC 1.3.1.98). Catalysed by UDP-N-acetylmuramate dehydrogenase: murB.

## UDP-MurNAc biosynthesis, anhMurNAc => UDP-MurNAc (module M00996, complete in this genome)
Step 1: 1,6-Anhydro-N-acetyl-beta-muramate => N-Acetylmuramic acid 6-phosphate. ATP + 1,6-Anhydro-N-acetyl-beta-muramate + H2O <=> ADP + N-Acetylmuramic acid 6-phosphate (R12755, EC 2.7.1.170). Catalysed by anhydro-N-acetylmuramic acid kinase: HXW73_01630.
Step 2: N-Acetylmuramic acid 6-phosphate => N-Acetylmuramate. N-Acetylmuramic acid 6-phosphate + H2O <=> N-Acetylmuramate + Orthophosphate (R11785, EC 3.1.3.105). Catalysed by N-acetyl-D-muramate 6-phosphate phosphatase: HXW73_08725.
Step 3: N-Acetylmuramate => N-Acetylmuramic acid alpha-1-phosphate. N-Acetylmuramate + ATP <=> N-Acetylmuramic acid alpha-1-phosphate + ADP (R11024, EC 2.7.1.221). Catalysed by N-acetylmuramate 1-kinase: HXW73_13415.
Step 4: N-Acetylmuramic acid alpha-1-phosphate => UDP-N-acetylmuramate. N-Acetylmuramic acid alpha-1-phosphate + UTP <=> UDP-N-acetylmuramate + Diphosphate (R11025, EC 2.7.7.99). Catalysed by N-acetyl-alpha-D-muramate 1-phosphate uridylyltransferase: HXW73_13420.

## UDP-Glc biosynthesis, Glc => UDP-Glc (module M00549, complete in this genome)
Step 1: alpha-D-Glucose => alpha-D-Glucose 6-phosphate. ATP + alpha-D-Glucose <=> ADP + alpha-D-Glucose 6-phosphate (R01786, EC 2.7.1.2). Catalysed by glucokinase: glk (HXW73_10590).
Step 2: alpha-D-Glucose 6-phosphate <=> D-Glucose 1-phosphate. D-Glucose 1-phosphate <=> alpha-D-Glucose 6-phosphate (R00959, EC 5.4.2.2). Catalysed by phosphomannomutase / phosphoglucomutase: HXW73_02370.
Step 3: D-Glucose 1-phosphate <=> UDP-glucose. UTP + D-Glucose 1-phosphate <=> Diphosphate + UDP-glucose (R00289, EC 2.7.7.9). Catalysed by UTP--glucose-1-phosphate uridylyltransferase: galU (HXW73_08735).

## GDP-Man biosynthesis, Man => GDP-Man (module M01015, partly present)
Step 1: D-Mannose => D-Mannose 6-phosphate. Reaction R01326. No gene is listed for this step.
Step 2: D-Mannose 6-phosphate <=> D-Mannose 1-phosphate (R01818, EC 5.4.2.8). Catalysed by phosphomannomutase / phosphoglucomutase: HXW73_02370.
Step 3: D-Mannose 1-phosphate <=> GDP-mannose. GTP + D-Mannose 1-phosphate <=> Diphosphate + GDP-mannose (R00885, EC 2.7.7.13). Catalysed by mannose-1-phosphate guanylyltransferase: HXW73_00095.

## Further reactions
UDP-glucose => UDP-glucuronate. UDP-glucose + H2O + 2 NAD+ <=> UDP-glucuronate + 2 NADH + 2 H+ (R00286, EC 1.1.1.22). Catalysed by UDPglucose 6-dehydrogenase: HXW73_05240, HXW73_08740, HXW73_15120.
UDP-glucose <=> UDP-alpha-D-galactose (R00291, EC 5.1.3.2). Catalysed by UDP-glucose 4-epimerase: HXW73_00155.
N-Acetyl-D-glucosamine => N-Acetyl-alpha-D-glucosamine 1-phosphate. N-Acetyl-D-glucosamine + ATP <=> N-Acetyl-alpha-D-glucosamine 1-phosphate + ADP (R08968, EC 2.7.1.162, 2.7.1.-). Catalysed by N-acetylmuramate 1-kinase: HXW73_13415.
Chitobiose => N-Acetyl-D-glucosamine. Chitobiose + H2O <=> 2 N-Acetyl-D-glucosamine (R00022, EC 3.2.1.52). Catalysed by beta-N-acetylhexosaminidase: nagZ (HXW73_09640).
alpha-D-Glucose 6-phosphate <=> beta-D-Fructose 6-phosphate (R02740, EC 5.3.1.9). Catalysed by glucose-6-phosphate isomerase: pgi (HXW73_06210), pgi (HXW73_10740).
alpha-D-Glucose 6-phosphate <=> D-Fructose 6-phosphate (R13199, EC 5.3.1.9). Catalysed by glucose-6-phosphate isomerase: pgi.
D-Fructose => D-Fructose 6-phosphate. ATP + D-Fructose <=> ADP + D-Fructose 6-phosphate (R00760, EC 2.7.1.4). Catalysed by fructokinase: HXW73_10600.

## Other genes on the map
HXW73_02570: NAD(P)H-flavin reductase [K00523; EC 1.17.1.1]

## Modules complete in this genome
UDP-Glc biosynthesis, Glc => UDP-Glc (M00549)
UDP-GlcNAc biosynthesis, prokaryotes, Fru-6P => UDP-GlcNAc (M00909)
UDP-MurNAc biosynthesis, Fru-6P => UDP-MurNAc (M00995)
UDP-MurNAc biosynthesis, anhMurNAc => UDP-MurNAc (M00996)
